2-Oxocarboxylic acid metabolism - Corynebacterium maris
KEGG pathway cmd01210
Organism: Corynebacterium maris (Prokaryotes > Bacteria > Actinomycetota > Corynebacterium)
Genes are placed on KEGG's reference pathway by orthology. The organism may not use every step.
Class: Pathway map

2-Oxocarboxylic acids, also called 2-oxo acids and alpha-keto acids, are the most elementary set of metabolites that includes pyruvate (2-oxopropanoate), 2-oxobutanoate, oxaloacetate (2-oxosuccinate) and 2-oxoglutarate. This diagram illustrates the architecture of chain extension and modification reaction modules for 2-oxocarboxylic acids. The chain extension module RM001 is a tricarboxylic pathway where acetyl-CoA derived carbon is used to extend the chain length by one. The chain modification modules RM002 (including RM032) and RM033, together with a reductive amination step (RC00006 or RC00036), generate basic and branched-chain amino acids, respectively. The modification module RM030 is used in the biosynthesis of glucosinolates, a class of plant secondary metabolites, for conversion to oxime followed by addition of thio-glucose moiety. Furthermore, the chain extension from 2-oxoadipate to 2-oxosuberate is followed by coenzyme B biosynthesis in methonogenic archaea.

Valine/isoleucine biosynthesis, pyruvate => valine / 2-oxobutanoate => isoleucine (module M00019, complete in this genome)
1. Pyruvate => (S)-2-Acetolactate. (S)-2-Acetolactate + CO2 <=> 2 Pyruvate (R00226, EC 2.2.1.6). Catalysed by acetolactate synthase I/II/III large subunit: B841_06025; acetolactate synthase I/III small subunit: ilvH (B841_06030).
2. (S)-2-Acetolactate <=> 3-Hydroxy-3-methyl-2-oxobutanoic acid (R05071, EC 1.1.1.86). Catalysed by ketol-acid reductoisomerase: B841_06035.
3. 3-Hydroxy-3-methyl-2-oxobutanoic acid => (R)-2,3-Dihydroxy-3-methylbutanoate. (R)-2,3-Dihydroxy-3-methylbutanoate + NADP+ <=> 3-Hydroxy-3-methyl-2-oxobutanoic acid + NADPH + H+ (R04440, EC 1.1.1.86). Catalysed by ketol-acid reductoisomerase: B841_06035.
- Alternative to steps 2-3: (S)-2-Acetolactate => (R)-2,3-Dihydroxy-3-methylbutanoate. (R)-2,3-Dihydroxy-3-methylbutanoate + NADP+ <=> (S)-2-Acetolactate + NADPH + H+ (R04439, EC 1.1.1.86). Catalysed by ketol-acid reductoisomerase: B841_06035.
4. (R)-2,3-Dihydroxy-3-methylbutanoate => 3-Methyl-2-oxobutanoic acid. (R)-2,3-Dihydroxy-3-methylbutanoate <=> 3-Methyl-2-oxobutanoic acid + H2O (R04441, EC 4.2.1.9). Catalysed by dihydroxy-acid dehydratase: B841_06010, B841_10790.
5. 3-Methyl-2-oxobutanoic acid <=> L-Valine. L-Valine + 2-Oxoglutarate <=> 3-Methyl-2-oxobutanoic acid + L-Glutamate (R01214, EC 2.6.1.42). Catalysed by branched-chain amino acid aminotransferase: B841_08970.
6. New starting compound: 2-Oxobutanoate => (S)-2-Aceto-2-hydroxybutanoate. Pyruvate + 2-Oxobutanoate <=> (S)-2-Aceto-2-hydroxybutanoate + CO2 (R08648, EC 2.2.1.6). Catalysed by acetolactate synthase I/II/III large subunit: B841_06025; acetolactate synthase I/III small subunit: ilvH.
7. (S)-2-Aceto-2-hydroxybutanoate <=> (R)-3-Hydroxy-3-methyl-2-oxopentanoate (R05069, EC 1.1.1.86). Catalysed by ketol-acid reductoisomerase: B841_06035.
8. (R)-3-Hydroxy-3-methyl-2-oxopentanoate => (R)-2,3-Dihydroxy-3-methylpentanoate. (R)-2,3-Dihydroxy-3-methylpentanoate + NADP+ <=> (R)-3-Hydroxy-3-methyl-2-oxopentanoate + NADPH + H+ (R05068, EC 1.1.1.86). Catalysed by ketol-acid reductoisomerase: B841_06035.
9. (R)-2,3-Dihydroxy-3-methylpentanoate => (S)-3-Methyl-2-oxopentanoic acid. (R)-2,3-Dihydroxy-3-methylpentanoate <=> (S)-3-Methyl-2-oxopentanoic acid + H2O (R05070, EC 4.2.1.9). Catalysed by dihydroxy-acid dehydratase: B841_06010, B841_10790.
10. (S)-3-Methyl-2-oxopentanoic acid <=> L-Isoleucine. L-Isoleucine + 2-Oxoglutarate <=> (S)-3-Methyl-2-oxopentanoic acid + L-Glutamate (R02199, EC 2.6.1.42). Catalysed by branched-chain amino acid aminotransferase: B841_08970.

Citrate cycle, first carbon oxidation, oxaloacetate => 2-oxoglutarate (module M00010, complete in this genome)
1. Oxaloacetate + Acetyl-CoA => Citrate. Citrate + CoA <=> Acetyl-CoA + H2O + Oxaloacetate (R00351, EC 2.3.3.1, 2.3.3.5). Catalysed by citrate synthase: gltA (B841_03820); 2-methylcitrate synthase: B841_03200.
2. Citrate => Isocitrate. Citrate <=> cis-Aconitate + H2O (R01325, EC 4.2.1.3). Catalysed by aconitate hydratase A / 2-methylisocitrate dehydratase: B841_06955. Then: Isocitrate <=> cis-Aconitate + H2O (R01900, EC 4.2.1.3). Catalysed by aconitate hydratase A / 2-methylisocitrate dehydratase: B841_06955. Alternatively: Citrate <=> Isocitrate (R01324, EC 4.2.1.3). Catalysed by aconitate hydratase A / 2-methylisocitrate dehydratase: B841_06955.
3. Isocitrate => 2-Oxoglutarate. Isocitrate + NADP+ <=> Oxalosuccinate + NADPH + H+ (R01899, EC 1.1.1.42). Catalysed by isocitrate dehydrogenase: B841_03085. Then: Oxalosuccinate <=> 2-Oxoglutarate + CO2 (R00268, EC 1.1.1.42). Catalysed by isocitrate dehydrogenase: B841_03085. Alternatively: Isocitrate + NADP+ <=> 2-Oxoglutarate + CO2 + NADPH + H+ (R00267, EC 1.1.1.42). Catalysed by isocitrate dehydrogenase: B841_03085.

Ornithine biosynthesis, glutamate => ornithine (module M00028, complete in this genome)
1. L-Glutamate => N-Acetyl-L-glutamate. Acetyl-CoA + L-Glutamate <=> CoA + N-Acetyl-L-glutamate (R00259, EC 2.3.1.1). Catalysed by glutamate N-acetyltransferase / amino-acid N-acetyltransferase: argJ (B841_06405); N-acetylglutamate synthase: B841_11445.
2. N-Acetyl-L-glutamate => N-Acetyl-L-glutamate 5-phosphate. ATP + N-Acetyl-L-glutamate <=> ADP + N-Acetyl-L-glutamate 5-phosphate (R02649, EC 2.7.2.8). Catalysed by acetylglutamate kinase: B841_06410.
3. N-Acetyl-L-glutamate 5-phosphate => N-Acetyl-L-glutamate 5-semialdehyde. N-Acetyl-L-glutamate 5-semialdehyde + Orthophosphate + NADP+ <=> N-Acetyl-L-glutamate 5-phosphate + NADPH + H+ (R03443, EC 1.2.1.38). Catalysed by N-acetyl-gamma-glutamyl-phosphate reductase: argC (B841_06400).
4. N-Acetyl-L-glutamate 5-semialdehyde => N-Acetylornithine. N-Acetylornithine + 2-Oxoglutarate <=> N-Acetyl-L-glutamate 5-semialdehyde + L-Glutamate (R02283, EC 2.6.1.11). Catalysed by acetylornithine/N-succinyldiaminopimelate aminotransferase: argD (B841_06415).
5. N-Acetylornithine => L-Ornithine. N-Acetylornithine + L-Glutamate <=> L-Ornithine + N-Acetyl-L-glutamate (R02282, EC 2.3.1.35). Catalysed by glutamate N-acetyltransferase / amino-acid N-acetyltransferase: argJ.

Leucine biosynthesis, 2-oxoisovalerate => 2-oxoisocaproate (module M00432, complete in this genome)
1. 3-Methyl-2-oxobutanoic acid + Acetyl-CoA => alpha-Isopropylmalate. alpha-Isopropylmalate + CoA <=> Acetyl-CoA + 3-Methyl-2-oxobutanoic acid + H2O (R01213, EC 2.3.3.13). Catalysed by 2-isopropylmalate synthase: B841_01435.
2. alpha-Isopropylmalate => (2R,3S)-3-Isopropylmalate. alpha-Isopropylmalate <=> 2-Isopropylmaleate + H2O (R03968, EC 4.2.1.33). Catalysed by 3-isopropylmalate/(R)-2-methylmalate dehydratase large subunit: B841_06135; 3-isopropylmalate/(R)-2-methylmalate dehydratase small subunit: leuD (B841_06140). Then: (2R,3S)-3-Isopropylmalate <=> 2-Isopropylmaleate + H2O (R04001, EC 4.2.1.33). Catalysed by 3-isopropylmalate/(R)-2-methylmalate dehydratase large subunit: B841_06135; 3-isopropylmalate/(R)-2-methylmalate dehydratase small subunit: leuD.
3. (2R,3S)-3-Isopropylmalate => 4-Methyl-2-oxopentanoate. (2R,3S)-3-Isopropylmalate + NAD+ <=> (2S)-2-Isopropyl-3-oxosuccinate + NADH + H+ (R04426, EC 1.1.1.85). Catalysed by 3-isopropylmalate dehydrogenase: B841_06065. Then: 4-Methyl-2-oxopentanoate + CO2 <=> (2S)-2-Isopropyl-3-oxosuccinate (R01652). Non-enzymatic.

Ectoine biosynthesis, aspartate => ectoine (module M00033, partly present)
1. L-Aspartate => 4-Phospho-L-aspartate. ATP + L-Aspartate <=> ADP + 4-Phospho-L-aspartate (R00480, EC 2.7.2.4). Catalysed by aspartate kinase: B841_01445.
2. 4-Phospho-L-aspartate => L-Aspartate 4-semialdehyde. L-Aspartate 4-semialdehyde + Orthophosphate + NADP+ <=> 4-Phospho-L-aspartate + NADPH + H+ (R02291, EC 1.2.1.11). Catalysed by aspartate-semialdehyde dehydrogenase: B841_01450.
3. L-Aspartate 4-semialdehyde => L-2,4-Diaminobutanoate. L-Glutamate + L-Aspartate 4-semialdehyde <=> 2-Oxoglutarate + L-2,4-Diaminobutanoate (R06977, EC 2.6.1.76). Catalysed by diaminobutyrate-2-oxoglutarate transaminase: B841_00600.
4. L-2,4-Diaminobutanoate => N(gamma)-Acetyldiaminobutyrate. Reaction R06978. No gene is listed for this step.
5. N(gamma)-Acetyldiaminobutyrate => Ectoine. Reaction R06979. No gene is listed for this step.

Isoleucine biosynthesis, pyruvate => 2-oxobutanoate (module M00535, partly present)
1. Pyruvate => (R)-2-Methylmalate. Reaction R07399. No gene is listed for this step.
2. (R)-2-Methylmalate => 2-Methylmaleate. (R)-2-Methylmalate <=> 2-Methylmaleate + H2O (R03896, EC 4.2.1.35). Catalysed by 3-isopropylmalate/(R)-2-methylmalate dehydratase large subunit: B841_06135; 3-isopropylmalate/(R)-2-methylmalate dehydratase small subunit: leuD.
3. 2-Methylmaleate => D-erythro-3-Methylmalate. 2-Methylmaleate + H2O <=> D-erythro-3-Methylmalate (R03898, EC 4.2.1.35). Catalysed by 3-isopropylmalate/(R)-2-methylmalate dehydratase large subunit: B841_06135; 3-isopropylmalate/(R)-2-methylmalate dehydratase small subunit: leuD.
4. D-erythro-3-Methylmalate => 2-Oxobutanoate. 2-Oxobutanoate + CO2 + NADH + H+ <=> D-erythro-3-Methylmalate + NAD+ (R00994, EC 1.1.1.85). Catalysed by 3-isopropylmalate dehydrogenase: B841_06065.

Further reactions
- 2-Oxoglutarate <=> L-Glutamate. L-Alanine + 2-Oxoglutarate <=> Pyruvate + L-Glutamate (R00258, EC 2.6.1.2). Catalysed by alanine-synthesizing transaminase: B841_11840.
- 2-Oxoglutarate => Succinyl-CoA. 2-Oxoglutarate + CoA + NAD+ <=> Succinyl-CoA + CO2 + NADH + H+ (R08549, EC 1.2.1.105). Catalysed by dihydrolipoyl dehydrogenase: B841_01825; multifunctional 2-oxoglutarate metabolism enzyme: kgd (B841_05360).
- 2-Oxoadipate => Glutaryl-CoA. 2-Oxoadipate + CoA + NAD+ <=> Glutaryl-CoA + CO2 + NADH + H+ (R01933, EC 1.2.1.-). Catalysed by dihydrolipoyl dehydrogenase: B841_01825.
- Pyruvate => Acetyl-CoA. Pyruvate + CoA + NAD+ <=> Acetyl-CoA + CO2 + NADH + H+ (R00209, EC 1.2.1.104). Catalysed by pyruvate dehydrogenase E1 component: aceE (B841_09175); dihydrolipoyl dehydrogenase: B841_01825; pyruvate dehydrogenase E2 component (dihydrolipoyllysine-residue acetyltransferase): aceF (B841_08985).
- 3-Methyl-2-oxobutanoic acid => 2-Methylpropanoyl-CoA. 3-Methyl-2-oxobutanoic acid + CoA + NAD+ <=> 2-Methylpropanoyl-CoA + CO2 + NADH + H+ (R01210, EC 1.2.1.25). Catalysed by dihydrolipoyl dehydrogenase: B841_01825.
- 2-Oxobutanoate <=> (S)-2-Aminobutanoate. (S)-2-Aminobutanoate + 2-Oxoglutarate <=> 2-Oxobutanoate + L-Glutamate (R10991, EC 2.6.1.42). Catalysed by branched-chain amino acid aminotransferase: B841_08970.
- (S)-3-Methyl-2-oxopentanoic acid => (S)-2-Methylbutanoyl-CoA. (S)-3-Methyl-2-oxopentanoic acid + CoA + NAD+ <=> (S)-2-Methylbutanoyl-CoA + CO2 + NADH + H+ (R03171, EC 1.2.1.25). Catalysed by dihydrolipoyl dehydrogenase: B841_01825.
- alpha-Isopropylmalate => (2R,3S)-3-Isopropylmalate. (2R,3S)-3-Isopropylmalate <=> alpha-Isopropylmalate (R10170, EC 4.2.1.33). Catalysed by 3-isopropylmalate/(R)-2-methylmalate dehydratase large subunit: B841_06135; 3-isopropylmalate/(R)-2-methylmalate dehydratase small subunit: leuD.
- (2R,3S)-3-Isopropylmalate => 4-Methyl-2-oxopentanoate. (2R,3S)-3-Isopropylmalate + NAD+ <=> 4-Methyl-2-oxopentanoate + CO2 + NADH + H+ (R10052, EC 1.1.1.85). Catalysed by 3-isopropylmalate dehydrogenase: B841_06065.
- 4-Methyl-2-oxopentanoate <=> L-Leucine. L-Leucine + 2-Oxoglutarate <=> 4-Methyl-2-oxopentanoate + L-Glutamate (R01090, EC 2.6.1.42). Catalysed by branched-chain amino acid aminotransferase: B841_08970.
- 4-Methyl-2-oxopentanoate => 3-Methylbutanoyl-CoA. 4-Methyl-2-oxopentanoate + CoA + NAD+ <=> 3-Methylbutanoyl-CoA + CO2 + NADH + H+ (R01651, EC 1.2.1.25). Catalysed by dihydrolipoyl dehydrogenase: B841_01825.
- 2-(2'-Methylthio)ethylmalic acid <=> 3-(2'-Methylthio)ethylmalic acid (R08620, EC 4.2.1.170). Catalysed by 3-isopropylmalate/(R)-2-methylmalate dehydratase large subunit: B841_06135.
- Links 2-Oxo-5-methylthiopentanoic acid and Homomethionine. 2-Oxo-5-methylthiopentanoic acid + L-Amino acid <=> Homomethionine + 2-Oxo acid (R08622, EC 2.6.1.-). Catalysed by branched-chain amino acid aminotransferase: B841_08970.
- 2-(3'-Methylthio)propylmalic acid <=> 3-(3'-Methylthio)propylmalic acid (R08624, EC 4.2.1.170). Catalysed by 3-isopropylmalate/(R)-2-methylmalate dehydratase large subunit: B841_06135.
- Links 2-Oxo-6-methylthiohexanoic acid and Dihomomethionine. 2-Oxo-6-methylthiohexanoic acid + L-Amino acid <=> Dihomomethionine + 2-Oxo acid (R08626, EC 2.6.1.-). Catalysed by branched-chain amino acid aminotransferase: B841_08970.
- 2-(4'-Methylthio)butylmalic acid <=> 3-(4'-Methylthio)butylmalic acid (R08628, EC 4.2.1.170). Catalysed by 3-isopropylmalate/(R)-2-methylmalate dehydratase large subunit: B841_06135.
- 2-(5'-Methylthio)pentylmalic acid <=> 3-(5'-Methylthio)pentylmalic acid (R08634, EC 4.2.1.170). Catalysed by 3-isopropylmalate/(R)-2-methylmalate dehydratase large subunit: B841_06135.
- 2-(6'-Methylthio)hexylmalic acid <=> 3-(6'-Methylthio)hexylmalic acid (R08641, EC 4.2.1.170). Catalysed by 3-isopropylmalate/(R)-2-methylmalate dehydratase large subunit: B841_06135.
- 2-(7'-Methylthio)heptylmalic acid <=> 3-(7'-Methylthio)heptylmalic acid (R08645, EC 4.2.1.170). Catalysed by 3-isopropylmalate/(R)-2-methylmalate dehydratase large subunit: B841_06135.

Modules complete in this genome
- Valine/isoleucine biosynthesis, pyruvate => valine / 2-oxobutanoate => isoleucine (M00019)
- Ornithine biosynthesis, glutamate => ornithine (M00028)
- Citrate cycle, first carbon oxidation, oxaloacetate => 2-oxoglutarate (M00010)
- Citrate cycle, second carbon oxidation, 2-oxoglutarate => oxaloacetate (M00011)
- Leucine biosynthesis, 2-oxoisovalerate => 2-oxoisocaproate (M00432)
- Pyruvate oxidation, pyruvate => acetyl-CoA (M00307)
